AGORA2 Enterococcus faecalis TX0645: Biotin metabolism
Organism: Enterococcus faecalis TX0645
5 reactions and 8 genes.

reaction | equation | compartment | EC | gene rule | PMID
8-amino-7-oxononanoate synthase | L-alanine + H+ + Pimeloyl-CoA <=> 8-Amino-7-oxononanoate + CO2 + CoA | cytosol | 2.3.1.47 | - | -
adenosylmethionine-8-amino-7-oxononanoate transaminase | 8-Amino-7-oxononanoate + S-Adenosyl-L-methionine <=> S-Adenosyl-4-methylthio-2-oxobutanoate + 7,8-Diaminononanoate | cytosol | 2.6.1.62 | 749510.3.2188.peg | -
Biotin-amide amidohydrolase | Biotin amide + H2O <=> Biotin + Ammonium | cytosol | - | HMPREF9513_RS14695 or HMPREF9513_RS12010 | -
biotin-carboxyl-carrier-protein:carbon-dioxide ligase (ADP-forming) | Holocarboxylase (biotin covalent bound to Lys residue of apoC) + ATP + Bicarbonate => ADP + Carboxybiotin-carboxyl-carrier protein + H+ + phosphate | cytosol | - | (HMPREF9513_RS07185 and HMPREF9513_RS14460 and unknown gene and HMPREF9513_RS07175) or (WP_002380376.1 or WP_002398788.1) | -
Biotinidase (Biotin) | Biocytin + H2O => Biotin + L-lysine | cytosol | 3.5.1.12 | HMPREF9513_RS12010 or HMPREF9513_RS14695 | -

Genes: 749510.3.2188.peg, HMPREF9513_RS14695, HMPREF9513_RS12010, HMPREF9513_RS07185, HMPREF9513_RS14460, HMPREF9513_RS07175, WP_002380376.1, WP_002398788.1